Brevibacterium_linens_Metacyc (JunGeng/Microbiota-D3): sucrose biosynthesis I (from photosynthesis)
Organism: Brevibacterium linens
4 reactions and 7 genes.

- beta-D-fructose 1,6-bisphosphate + H2O => beta-D-fructofuranose 6-phosphate + phosphate in the system. fructose-1,6-bisphosphatase;fructose 1,6-bisphosphatase;fructose-1,6-biphosphate phosphatase (EC 3.1.3.11), encoded by WP_082018973.1 or WP_156483750.1.
- beta-D-fructose 1,6-bisphosphate <=> glycerone phosphate + D-glyceraldehyde 3-phosphate in the system. fructose-bisphosphate aldolase;fructose-1,6-bisphosphate aldolase;D-fructose-1,6-bisphosphate D-glyceraldehyde-3-phosphate-lyase (glycerone-phosphate-forming);fructose bisphosphate aldolase;D-fructose 1,6-bisphosphate aldolase (EC 4.1.2.13), encoded by WP_062862557.1.
- D-glyceraldehyde 3-phosphate + NAD+ + phosphate <=> 3-phospho-D-glyceroyl-phosphate + NADH + H+ in the system. glyceraldehyde-3-phosphate dehydrogenase;NAD-dependent glyceraldehyde-3-phosphate dehydrogenase;NAD+-dependent glyceraldehyde-3-phosphate dehydrogenase;glyceraldehyde 3-phosphate dehydrogenase (EC 1.2.1.12), encoded by WP_039207495.1 or WP_039209555.1 or WP_062861772.1.
- ATP + 3-phospho-D-glycerate <=> ADP + 3-phospho-D-glyceroyl-phosphate in the system. phosphoglycerate kinase;3-phosphoglycerate kinase (EC 2.7.2.3), encoded by WP_062861699.1.